AGORA2 Aeromonas veronii AER39: Others
Organism: Aeromonas veronii AER39
3 reactions and 4 genes.

- NADP+ + Protein dithiol <-> H+ + NADPH + Protein disulfide in the cytosol. NADPH protein-disulfide oxidoreductase, encoded by HMPREF1167_RS05830.
- ATP + Dephospho-CoA + H+ <-> Adenine + 2-(5-triphosphoribosyl)-3-dephospho-CoA in the cytosol. triphosphoribosyl-dephospho-CoA synthase, encoded by upp or HMPREF1167_RS02560.
- H2O + Peptide-L-methionine + Oxidized thioredoxin <-> Peptide-L-methionine (R)-S-oxide + Reduced thioredoxin in the cytosol. Peptide-methionine thioredoxin-disulfide S-oxidoreductase, encoded by HMPREF1167_RS06605.